# Pantothenate and CoA biosynthesis - Mycoplasmopsis fermentans PG18
KEGG pathway mfp00770
Organism: Mycoplasmopsis fermentans PG18 (Prokaryotes > Bacteria > Mycoplasmatota > Mycoplasmopsis)
Projected from a reference pathway through KEGG orthologs, so not all of it need apply to this organism.
Class: Metabolism > Metabolism of cofactors and vitamins

Reactions
Pantetheine 4'-phosphate <=> Dephospho-CoA. ATP + Pantetheine 4'-phosphate <=> Diphosphate + Dephospho-CoA (R03035, EC 2.7.7.3). Catalysed by pantetheine-phosphate adenylyltransferase: MBIO_0236.
Dephospho-CoA => CoA. ATP + Dephospho-CoA <=> ADP + CoA (R00130, EC 2.7.1.24). Catalysed by dephospho-CoA kinase: MBIO_0133.
3-Aminopropanal => beta-Alanine. 3-Aminopropanal + NAD+ + H2O <=> beta-Alanine + NADH + H+ (R00904, EC 1.2.1.3). Catalysed by aldehyde dehydrogenase (NAD+): MBIO_0733.
CoA + Apo-[acyl-carrier protein] => Acyl-carrier protein + Adenosine 3',5'-bisphosphate. CoA + Apo-[acyl-carrier protein] <=> Adenosine 3',5'-bisphosphate + Acyl-carrier protein (R01625, EC 2.7.8.7). Catalysed by holo-[acyl-carrier protein] synthase: MBIO_0180.
